AGORA2 Staphylococcus aureus subsp aureus 21202: Citric acid cycle
Organism: Staphylococcus aureus subsp aureus 21202
22 reactions and 22 genes.

1. aconitase (half-reaction A, Citrate hydro-lyase) (ACONTa), EC 4.2.1.3
   Citrate <-> cis-Aconitate + H2O  (cytosol)
   Genes: unknown gene and SA21202_RS16845
   MetaNetX MNXR443

2. aconitase (half-reaction B, Isocitrate hydro-lyase) (ACONTb), EC 4.2.1.3
   cis-Aconitate + H2O <-> Isocitrate  (cytosol)
   Genes: unknown gene and SA21202_RS16845
   MetaNetX MNXR30609

3. isocitrate dehydrogenase NAD irreversible (ICDHxi)
   Isocitrate + NAD+ -> 2-Oxoglutarate + CO2 + NADH  (cytosol)

4. 2-oxoglutarate synthase (rev) (OOR2r), EC 1.2.7.3
   CO2 + Reduced ferredoxin + Succinyl-CoA <-> 2-Oxoglutarate + CoA + Oxidized ferredoxin + H+  (cytosol)
   Genes: 904732.3.1141_15.peg or 904732.3.1142_14.peg
   MetaNetX MNXR84838

5. 2-oxoglutarate dehydrogenase (r0163c), EC 1.2.4.2
   2-Oxoglutarate + H+ + Thiamine diphosphate -> 3-Carboxy-1-hydroxypropyl-ThPP + CO2  (cytosol)
   Genes: 904732.3.2594_12.peg or 904732.3.2595_11.peg
   MetaNetX MNXR70375

6. 3-Carboxy-1-hydroxypropyl-ThPP:lipoamide (3CARLPDH), EC 1.2.4.2
   3-Carboxy-1-hydroxypropyl-ThPP + lipoamide <-> S-Succinyldihydrolipoamide + Thiamine diphosphate  (cytosol)
   Genes: 904732.3.2594_12.peg or 904732.3.2595_11.peg
   MetaNetX MNXR79613

7. Isocitrate Dehydrogenase (NADP) (ICDHy), EC 1.1.1.42
   Isocitrate + NADP+ -> 2-Oxoglutarate + CO2 + NADPH  (cytosol)
   Genes: 904732.3.2258_7.peg

8. Oxaloacetate synthase, reversible (OAASr), EC 2.3.3.1, 2.3.3.3, 4.1.3.7
   Citrate + CoA + H+ <-> Acetyl-CoA + H2O + Oxaloacetate  (cytosol)
   Genes: 904732.3.2259.peg
   MetaNetX MNXR1298

9. Malate Dehydrogenase (MDH), EC 1.1.1.299, 1.1.1.37
   L-malate + NAD+ <-> H+ + NADH + Oxaloacetate  (cytosol)
   Genes: 904732.3.817_38.peg
   Rhea 21435; KEGG R00342; MetaNetX MNXR101439

10. phosphoenolpyruvate carboxykinase (PPCK), EC 4.1.1.49
   ATP + Oxaloacetate -> ADP + CO2 + Phosphoenolpyruvate  (cytosol)
   Genes: 904732.3.465_20.peg

11. succinate dehyrdogenase (SUCD4), EC 1.3.99.1
   FADH2 + Ubiquinone-8 <-> FAD + Ubiquinol-8  (cytosol)
   Genes: (SA21202_RS10655 and SA21202_RS10660) or SA21202_RS10665
   MetaNetX MNXR84240

12. fumarate reductase (FRD7), EC 1.3.99.1
   Fumarate + Ubiquinol-8 -> Ubiquinone-8 + Succinate  (cytosol)

13. succinate dehydrogenase (SUCD1), EC 1.3.5.2
   FAD + Succinate <-> FADH2 + Fumarate  (cytosol)
   Genes: SA21202_RS10660 and SA21202_RS10665 and SA21202_RS10655
   MetaNetX MNXR82874

14. Fumarase (FUM), EC 4.2.1.2
   Fumarate + H2O <-> L-malate  (cytosol)
   Genes: 904732.3.62_36.peg
   Rhea 12463; KEGG R01082; MetaNetX MNXR99705

15. (S)-Malate:FAD oxidoreductase, irreversible (MALFADOi)
   FAD + L-malate -> FADH2 + Oxaloacetate  (cytosol)
   Genes: SA21202_RS07390 or SA21202_RS08445

16. Malate dehydrogenase (ubiquinone 8 as acceptor) (MDH2), EC 1.1.5.4
   L-malate + Ubiquinone-8 -> Oxaloacetate + Ubiquinol-8  (cytosol)
   Genes: 904732.3.609_40.peg
   MetaNetX MNXR69427

17. Malate dehydrogenase (menaquinone 8 as acceptor) (MDH3), EC 1.1.5.4
   L-malate + Menaquinone 8 -> Menaquinol 8 + Oxaloacetate  (cytosol)
   Genes: 904732.3.609_40.peg
   MetaNetX MNXR26688

18. malic enzyme (NAD) (ME1), EC 1.1.1.38
   L-malate + NAD+ -> CO2 + NADH + Pyruvate  (cytosol)
   Genes: SA21202_RS11620
   MetaNetX MNXR3470

19. succinate dehydrogenase (irreversible) (SUCDi), EC 1.3.5.2
   Ubiquinone-8 + Succinate -> Fumarate + Ubiquinol-8  (cytosol)
   Genes: 904732.3.1281_28.peg or 904732.3.1282_27.peg or 904732.3.1283_32.peg
   MetaNetX MNXR69008

20. succinate dehydrogenase (irreversible) (menaquinone8) (SUCDimq)
   Menaquinone 8 + Succinate -> Fumarate + Menaquinol 8  (cytosol)
   Genes: 904732.3.1281_28.peg or 904732.3.1282_27.peg or 904732.3.1283_32.peg

21. succinyl-CoA synthetase (ADP-forming) (SUCOAS), EC 6.2.1.5
   ATP + CoA + Succinate <-> ADP + phosphate + Succinyl-CoA  (cytosol)
   Genes: 904732.3.1185_20.peg or 904732.3.1186_21.peg
   MetaNetX MNXR4958

22. succinyl-CoA:enzyme N6-(dihydrolipoyl)lysine S-succinyltransferase, irreversible (r0556ci)
   dihydrolipoamide + Succinyl-CoA -> S-Succinyldihydrolipoamide + CoA  (cytosol)
   Genes: 904732.3.2594_12.peg or 904732.3.2595_11.peg